Mismatch repair - Lactobacillus helveticus KLDS1.8701
KEGG pathway lhd03430
Organism: Lactobacillus helveticus KLDS1.8701 (Prokaryotes > Bacteria > Bacilli > Lactobacillus)
Genes are placed on KEGG's reference pathway by orthology. The organism may not use every step.
Class: Genetic Information Processing > Replication and repair

DNA mismatch repair (MMR) is a highly conserved biological pathway that plays a key role in maintaining genomic stability. MMR corrects DNA mismatches generated during DNA replication, thereby preventing mutations from becoming permanent in dividing cells. MMR also suppresses homologous recombination and was recently shown to play a role in DNA damage signaling. Defects in MMR are associated with genome-wide instability, predisposition to certain types of cancer including HNPCC, resistance to certain chemotherapeutic agents, and abnormalities in meiosis and sterility in mammalian systems. The Escherichia coli MMR pathway has been extensively studied and is well characterized. In E. coli, the mismatch-activated MutS-MutL-ATP complex licenses MutH to incise the nearest unmethylated GATC sequence. UvrD and an exonuclease generate a gap. This gap is filled by pol III and DNA ligase. The GATC sites are then methylated by Dam. Several human MMR proteins have been identified based on their homology to E. coli MMR proteins. These include human homologs of MutS and MutL. Although E. coli MutS and MutL proteins are homodimers, human MutS and MutL homologs are heterodimers. The role of hemimethylated dGATC sites as a signal for strand discrimination is not conserved from E. coli to human. Human MMR is presumed to be nick-directed in vivo, and is thought to discriminate daughter and template strands using a strand-specific nick.

Genes
  HUO_03080: DNA mismatch repair protein MutS [K03555]
  HUO_03155: DNA mismatch repair protein MutS [K07456]
  HUO_03085: DNA mismatch repair protein MutL [K03572]
  HUO_09370: ATP-dependent DNA helicase PcrA [K03657; EC 5.6.2.4]
  HUO_09960: ATP-dependent DNA helicase [K03657; EC 5.6.2.4]
  HUO_05025: exodeoxyribonuclease VII large subunit [K03601; EC 3.1.11.6]
  HUO_05030: exodeoxyribonuclease VII small subunit [K03602; EC 3.1.11.6]
  HUO_05460: single-stranded DNA exonuclease [K07462; EC 3.1.-.-]
  HUO_00885: single-stranded DNA-binding protein [K03111]
  HUO_06955: DNA polymerase III subunit alpha [K02337; EC 2.7.7.7]
  polC (HUO_05375): DNA polymerase III PolC [K03763; EC 2.7.7.7]
  HUO_00855: DNA polymerase III subunit beta [K02338; EC 2.7.7.7]
  HUO_02885: DNA polymerase III subunit gamma/tau [K02343; EC 2.7.7.7]
  HUO_07600: DNA polymerase III subunit delta [K02340; EC 2.7.7.7]
  HUO_02915: DNA polymerase III subunit delta [K02341; EC 2.7.7.7]
  HUO_08445: DNA polymerase III subunit alpha [K02342; EC 2.7.7.7]
  HUO_09850: 3'-5' exonuclease [K02342; EC 2.7.7.7]
  HUO_09365: DNA ligase [K01972; EC 6.5.1.2]
  HUO_06070: DNA methyltransferase [K06223; EC 2.1.1.72]
